A KEGG organism pathway
Organism: Limosilactobacillus reuteri I5007 (Prokaryotes > Bacteria > Bacilli > Limosilactobacillus)
Projected from a reference pathway through KEGG orthologs, so not all of it need apply to this organism.

Reactions
* 1-Acyl-sn-glycerol 3-phosphate => Phosphatidate. Phosphatidate + CoA <=> 1-Acyl-sn-glycerol 3-phosphate + Acyl-CoA (R02241, EC 2.3.1.51). Catalysed by 1-acyl-sn-glycerol-3-phosphate acyltransferase: LRI_1227.
* Glycerol => sn-Glycerol 3-phosphate. ATP + Glycerol <=> ADP + sn-Glycerol 3-phosphate (R00847, EC 2.7.1.30). Catalysed by glycerol kinase: LRI_0866.
* Acyl phosphate + sn-Glycerol 3-phosphate => 1-Acyl-sn-glycerol 3-phosphate. Acyl phosphate + sn-Glycerol 3-phosphate <=> 1-Acyl-sn-glycerol 3-phosphate + Orthophosphate (R12241, EC 2.3.1.275). Catalysed by acyl phosphate:glycerol-3-phosphate acyltransferase: LRI_1128.
* 1,2-Diacyl-sn-glycerol => Phosphatidate. ATP + 1,2-Diacyl-sn-glycerol <=> ADP + Phosphatidate (R02240, EC 2.7.1.107). Catalysed by diacylglycerol kinase (ATP): LRI_0535.
* 1,2-Diacyl-sn-glycerol => 3-D-Glucosyl-1,2-diacylglycerol. UDP-glucose + 1,2-Diacyl-sn-glycerol <=> UDP + 3-D-Glucosyl-1,2-diacylglycerol (R02689, EC 2.4.1.336). Catalysed by 1,2-diacylglycerol 3-beta-glucosyltransferase: LRI_1627.
* Diglucosyldiacylglycerol => Glycerophosphoglycoglycerolipid. Phosphatidylglycerol + Diglucosyldiacylglycerol <=> 1,2-Diacyl-sn-glycerol + Glycerophosphoglycoglycerolipid (R05081, EC 2.7.8.20). Catalysed by lipoteichoic acid synthase: LRI_0198, LRI_0366.
* Digalactosyl-diacylglycerol => 1,2-Diacyl-3-beta-D-galactosyl-sn-glycerol. Digalactosyl-diacylglycerol + H2O <=> 1,2-Diacyl-3-beta-D-galactosyl-sn-glycerol + D-Galactose (R04470, EC 3.2.1.22). Catalysed by alpha-galactosidase: LRI_1059.
* 1,2-Diacyl-sn-glycerol => 1,2-Diacyl-3-alpha-D-glucosyl-sn-glycerol. UDP-glucose + 1,2-Diacyl-sn-glycerol <=> UDP + 1,2-Diacyl-3-alpha-D-glucosyl-sn-glycerol (R10850, EC 2.4.1.337). Catalysed by 1,2-diacylglycerol 3-alpha-glucosyltransferase: LRI_0644.
* alpha-Kojibiosyldiacylglycerol => Glycerophosphoglycoglycerolipid. Phosphatidylglycerol + alpha-Kojibiosyldiacylglycerol <=> 1,2-Diacyl-sn-glycerol + Glycerophosphoglycoglycerolipid (R10849, EC 2.7.8.20). Catalysed by lipoteichoic acid synthase: LRI_0198, LRI_0366.
* Glycerol <=> Glycerone. Glycerol + NAD+ <=> Glycerone + NADH + H+ (R01034, EC 1.1.1.6). Catalysed by glycerol dehydrogenase: LRI_0197.
* D-Glycerate => 2-Phospho-D-glycerate. D-Glycerate + ATP <=> 2-Phospho-D-glycerate + ADP (R08572, EC 2.7.1.165). Catalysed by glycerate 2-kinase: LRI_1284.
* 3-Hydroxypropanal => Propane-1,3-diol. Propane-1,3-diol + NAD+ <=> 3-Hydroxypropanal + NADH + H+ (R03119, EC 1.1.1.202). Catalysed by 1,3-propanediol dehydrogenase: LRI_0034.
* Acyl-[acyl-carrier protein] => Acyl phosphate. Acyl-[acyl-carrier protein] + Orthophosphate <=> Acyl phosphate + Acyl-carrier protein (R12240, EC 2.3.1.274). Catalysed by phosphate acyltransferase: LRI_0811.

The pathway described above: Glycerolipid metabolism - Limosilactobacillus reuteri I5007
KEGG pathway lrt00561
Class: Metabolism > Lipid metabolism
